One subsystem of 33945.8 (emmamglass/ProbioticsAndWomensHealth), a genome-scale metabolic model of Enterococcus avium: 16 reactions and 26 genes.
The model file names no subsystems; reactions are grouped by the subsystem or pathway that their identifiers have in BiGG, VMH, KEGG or MetaCyc, so a group may be only a fragment of its pathway.
The model names genes by KEGG entries, such as eav:EH197_12280. These are probably homologs, not this organism's own genes.

- UDP-MurNAc + NADP <=> UDP-N-acetylglucosamine enolpyruvate + NADPH + H+ in the cytosol. UDP-N-acetylmuramate:NADP+ oxidoreductase (EC 1.1.1.158, 1.3.1.98), encoded by eav:EH197_12280.
- UDP-MurNAc + NAD <=> NADH + H+ + UDP-N-acetylglucosamine enolpyruvate in the cytosol. UDP-N-acetylmuramate:NADP+ oxidoreductase (EC 1.1.1.158, 1.3.1.98), encoded by eav:EH197_12280.
- Chitobiose + H2O <=> 2 N-Acetyl-beta-D-glucosamine in the cytosol. chitobiose N-acetylglucosaminohydrolase (EC 3.2.1.52), encoded by eav:EH197_21280 or eav:EH197_06460 or abra:BN85314460 or rbar:AWN76_000305.
- N-Acetyl-beta-D-glucosamine + Protein N-pros-phosphohistidine <=> N-Acetyl-D-glucosamine 6-phosphate + Protein histidine in the cytosol. Protein-N(pai)-phosphohistidine:sugar N(pai)-phosphotransferase (EC 2.7.1.69), encoded by eth:CK496_02605.
- N-Acetyl-D-glucosamine 6-phosphate <=> N-Acetylmannosamine 6-phosphate in the cytosol. N-Acetyl-D-glucosamine 6-phosphate 2-epimerase (EC 5.1.3.9), encoded by eav:EH197_21405 or csn:Cyast_0602 or eav:EH197_20870.
- H2O + N-Acetyl-D-glucosamine 6-phosphate <=> Acetate + D-Glucosamine phosphate in the cytosol. N-Acetyl-D-glucosamine-6-phosphate amidohydrolase (EC 3.5.1.25), encoded by eav:EH197_14470.
- H2O + D-Glucosamine phosphate <=> NH3 + 6-O-phosphonato-beta-D-fructofuranose in the cytosol. D-Glucosamine-6-Phosphate Aminohydrolase (Ketol Isomerizing) (EC 3.5.99.6), encoded by eav:EH197_19820 or shj:SHELI_v1c01580.
- GLUM + ATP <=> ADP + H+ + D-Glucosamine phosphate in the cytosol. Atp:D-Glucosamine 6-Phosphotransferase (EC 2.7.1.1, 2.7.1.8), encoded by lcr:LCRIS_01461.
- Acetyl-CoA + D-Glucosamine phosphate => CoA + H+ + N-Acetyl-D-glucosamine 6-phosphate in the cytosol. Glucosamine-Phosphate N-Acetyltransferase (EC 2.3.1.4), encoded by tah:SU86_003385.
- 2-acetamido-3-O-[(1R)-1-carboxylatoethyl]-2-deoxy-6-O-phosphonato-beta-D-glucopyranose + H2O <=> D-Lactate + N-Acetyl-D-glucosamine 6-phosphate in the cytosol. N-Acetylmuramate 6-Phosphate Hydro-Lyase (N-Acetyl-D-Glucosamine 6-Phosphate Forming) (EC 4.2.1.126), encoded by eav:EH197_12105.
- D-Glucosamine phosphate <=> D-Glucosamine1-phosphate in the cytosol. Phosphoglucosamine Mutase (EC 5.4.2.10), encoded by eav:EH197_16245.
- D-Glucosamine1-phosphate + Acetyl-CoA => CoA + H+ + N-Acetyl-D-glucosamine1-phosphate in the cytosol. Glucosamine-1-Phosphate N-Acetyltransferase (EC 2.3.1.157), encoded by eav:EH197_07660.
- N-Acetyl-D-glucosamine1-phosphate + UTP <=> PPi + UDP-N-acetylglucosamine in the cytosol. Udp-N-Acetylglucosamine Diphosphorylase (EC 2.7.7.23), encoded by eav:EH197_07660.
- UDP-N-acetylglucosamine <=> UDP-N-acetyl-D-mannosamine in the cytosol. UDP-N-acetyl-D-glucosamine 2-epimerase (EC 5.1.3.14), encoded by eav:EH197_03520 or eav:EH197_23180.
- UDP-N-acetylglucosamine + Phosphoenolpyruvate => UDP-N-acetylglucosamine enolpyruvate + Phosphate in the cytosol. Phosphoenolpyruvate:Udp-N-Acetyl-D-Glucosamine 1-Carboxyvinyl-Transferase (EC 2.5.1.7), encoded by eav:EH197_10515 or ske:Sked_13300 or eav:EH197_13735.
- N-Acetylmuramate + Protein N-pros-phosphohistidine <=> 2-acetamido-3-O-[(1R)-1-carboxylatoethyl]-2-deoxy-6-O-phosphonato-beta-D-glucopyranose + Protein histidine in the cytosol. Protein-N(pai)-phosphohistidine:sugar N(pai)-phosphotransferase (EC 2.7.1.69), encoded by eav:EH197_05860 or eav:EH197_13785 or eav:EH197_21395 or eth:CK496_02615.

Subsystem: Amino sugar and nucleotide sugar metabolism